One subsystem of Prokaryote_Universal (emmamglass/reconstructor), a genome-scale metabolic model of an organism or community that the file does not name: 3 reactions.
The model file names no subsystems; reactions are grouped by the subsystem or pathway that their identifiers have in BiGG, VMH, KEGG or MetaCyc, so a group may be only a fragment of its pathway.

1. rxn46585_c
   3-Hydroxykynurenine ⇌ 3-hydroxy-D-kynurenine  (cytosol)

2. rxn47929_c, EC 2.1.1.M8
   S-Adenosyl-L-methionine + 3-hydroxy-D-kynurenine → S-Adenosyl-homocysteine + H+ + 3-hydroxy-4-methyl-D-kynurenine  (cytosol)

3. rxn45725_c
   H2O + 3-hydroxy-4-methyl-D-kynurenine → L-Alanine + H+ + 3-Hydroxy-4-methylanthranilate  (cytosol)

Subsystem: 3-hydroxy-4-methyl-anthranilate biosynthesis I